AGORA2 Pseudomonas fragi B25: Biotin metabolism
Organism: Pseudomonas fragi B25
5 reactions and 7 genes.
Reactions are grouped by the subsystem they have in other AGORA2 strains.

1. 8-amino-7-oxononanoate synthase, EC 2.3.1.47
   L-alanine + H+ + Pimeloyl-CoA ⇌ 8-Amino-7-oxononanoate + CO2 + CoA  (cytoplasm)
   Genes: O5A_RS0117390

2. adenosylmethionine-8-amino-7-oxononanoate transaminase, EC 2.6.1.62
   8-Amino-7-oxononanoate + S-Adenosyl-L-methionine ⇌ S-Adenosyl-4-methylthio-2-oxobutanoate + 7,8-Diaminononanoate  (cytoplasm)
   Genes: O5A_RS0117580

3. dethiobiotin synthase, EC 6.3.3.3
   ATP + CO2 + 7,8-Diaminononanoate → ADP + Dethiobiotin + 3 H+ + phosphate  (cytoplasm)
   Genes: O5A_RS0117375

4. Biotin synthase, EC 2.8.1.6
   S-Adenosyl-L-methionine + Dethiobiotin + Sulfur → Biotin + 5-Deoxyadenosine + H+ + L-methionine  (cytoplasm)
   Genes: O5A_RS0117395

5. biotin-carboxyl-carrier-protein:carbon-dioxide ligase (ADP-forming)
   Holocarboxylase (biotin covalent bound to Lys residue of apoC) + ATP + Bicarbonate → ADP + Carboxybiotin-carboxyl-carrier protein + H+ + phosphate  (cytoplasm)
   Genes: O5A_RS0122145 and unknown gene and O5A_RS0100010 and O5A_RS0122140

Genes: O5A_RS0117580, O5A_RS0117390, O5A_RS0122145, O5A_RS0100010, O5A_RS0122140, O5A_RS0117395, O5A_RS0117375